Glycerophospholipid metabolism in Clostridium botulinum Bf (part 1 of 2)
Subsystem of AGORA 1.03 Clostridium botulinum Bf, a genome-scale metabolic model of Clostridium botulinum Bf. It holds 189 reactions and 29 genes.

1. 14-methyl-hexa-decanoyl-ACP[acyl-carrier-protein] transferase
   14-methyl-hexa-decanoyl-ACP + CoA <=> acyl carrier protein + fa12coa,Anteiso-C17:0 CoA Anteisoheptadecanoyl-CoA  (cytosol)
   Genes: g.1519.peg.1437

2. 2-methylbutanoyl-CoA[acyl-carrier-protein] transferase
   2-methylbutanoyl-CoA(4-) + acyl carrier protein <=> 2-methylbutanoyl-ACP,2-methylbutyryl-ACP + CoA  (cytosol)
   Genes: g.1519.peg.1437

3. 12-methyl-tetra-decanoyl-ACP[acyl-carrier-protein] transferase
   12-methyl-tetra-decanoyl-ACP + CoA <=> acyl carrier protein + fa4coa,Anteiso-C15:0 CoA Anteisopentadecanoyl-CoA  (cytosol)
   Genes: g.1519.peg.1437

4. 2-methylpropionyl-CoA[acyl-carrier-protein] transferase
   acyl carrier protein + isobutyryl-CoA(4-) <=> 2-methylpropionyl-ACP,isobutyryl-ACP + CoA  (cytosol)
   Genes: g.1519.peg.1437

5. 14-methyl-pentadecanoyl-ACP[acyl-carrier-protein] transferase
   14-methyl-pentadecanoyl-ACP + CoA <=> acyl carrier protein + fa6coa,Iso-C16:0 CoA Isohexadecanoyl-CoA  (cytosol)
   Genes: g.1519.peg.1437

6. 15-methyl-hexa-decanoyl-ACP[acyl-carrier-protein] transferase
   15-methyl-hexa-decanoyl-ACP + CoA <=> acyl carrier protein + fa11coa, Iso-C17:0 CoA Isoheptadecanoyl-CoA  (cytosol)
   Genes: g.1519.peg.1437

7. 13-methyl-tetra-decanoyl-ACP[acyl-carrier-protein] transferase
   13-methyl-tetra-decanoyl-ACP + CoA <=> acyl carrier protein + fa3coa,Iso-C15:0 CoA Isopentadecanoyl-CoA  (cytosol)
   Genes: g.1519.peg.1437

8. 12-methyl-tridecanoyl-ACP[acyl-carrier-protein] transferase
   12-methyl-tridecanoyl-ACP + CoA <=> acyl carrier protein + fa1coa,Iso-C14:0 CoA Isotetradecanoyl-CoA  (cytosol)
   Genes: g.1519.peg.1437

9. 3-methylbutanoyl-CoA[acyl-carrier-protein] transferase
   acyl carrier protein + Isovaleryl-CoA <=> 3-methylbutanoyl-ACP,isovaleryl-ACP + CoA  (cytosol)
   Genes: g.1519.peg.1437

10. hexadecanoyl-ACP[acyl-carrier-protein] transferase
   CoA + Palmitoyl-ACP (n-C16:0ACP) <=> acyl carrier protein + Palmitoyl-CoA (n-C16:0CoA)  (cytosol)
   Genes: g.1519.peg.1437

11. stearyl-ACP[acyl-carrier-protein] transferase
   CoA + Octadecanoyl-ACP (n-C18:0ACP) <=> acyl carrier protein + Stearoyl-CoA (n-C18:0CoA)  (cytosol)
   Genes: g.1519.peg.1437

12. tetradecanoyl-ACP[acyl-carrier-protein] transferase
   CoA + Myristoyl-ACP (n-C14:0ACP) <=> acyl carrier protein + Tetradecanoyl-CoA (n-C14:0CoA)  (cytosol)
   Genes: g.1519.peg.1437

13. myristoyl-1-acylglycerol-3-phosphate O-acyltransferase
   1-tetradecanoyl-sn-glycerol 3-phosphate + Tetradecanoyl-CoA (n-C14:0CoA) => CoA + 1,2-ditetradecanoyl-sn-glycerol 3-phosphate  (cytosol)
   Genes: g.1519.peg.3101 or g.1519.peg.3215

14. CDP-diacylglycerol synthetase (n-C14:0), EC 2.7.7.41
   CTP + H+ + 1,2-ditetradecanoyl-sn-glycerol 3-phosphate => CDP-1,2-ditetradecanoylglycerol + Diphosphate  (cytosol)
   Genes: g.1519.peg.2294

15. Phosphatidylglycerol synthase (n-C14:0)
   CDP-1,2-ditetradecanoylglycerol + Glycerol 3-phosphate => CMP + H+ + Phosphatidylglycerophosphate (ditetradecanoyl, n-C14:0)  (cytosol)
   Genes: g.1519.peg.2839

16. phosphatidylglycerol phosphate phosphatase (n-C14:0)
   H2O + Phosphatidylglycerophosphate (ditetradecanoyl, n-C14:0) => Phosphatidylglycerol (ditetradecanoyl, n-C14:0) + phosphate  (cytosol)
   Genes: g.1519.peg.2363

17. myristoyl-cardiolipin synthase
   2 Phosphatidylglycerol (ditetradecanoyl, n-C14:0) <=> cardiolipin (tetratetradecanoyl, n-C14:0) + Glycerol  (cytosol)
   Genes: g.1519.peg.1924

18. palmitoyl-cardiolipin synthase
   2 Phosphatidylglycerol (dihexadecanoyl, n-C16:0) <=> cardiolipin (tetrahexadecanoyl, n-C16:0) + Glycerol  (cytosol)
   Genes: g.1519.peg.1924

19. stearoyl-cardiolipin synthase
   2 Phosphatidylglycerol (dioctadecanoyl, n-C18:0) <=> cardiolipin (tetraoctadecanoyl, n-C18:0) + Glycerol  (cytosol)
   Genes: g.1519.peg.1924

20. anteisopentadecanoyl-cardiolipin synthase
   2 Phosphatidylglycerol (12-methyl-tetradecanoyl, anteiso-C15) <=> cardiolipin (12-methyl-tetradecanoyl, anteiso-C15) + Glycerol  (cytosol)
   Genes: g.1519.peg.1924

21. anteisoheptadecanoyl-cardiolipin synthase
   2 Phosphatidylglycerol (14-methyl-hexadecanoyl, anteiso-C17) <=> cardiolipin (14-methyl-hexadecanoyl, anteiso-C17) + Glycerol  (cytosol)
   Genes: g.1519.peg.1924

22. isotetradecanoyl-cardiolipin synthase
   2 Phosphatidylglycerol (12-methyltridecanoyl, iso-C14) <=> cardiolipin (12-methyl-tridecanoyl, iso-C14) + Glycerol  (cytosol)
   Genes: g.1519.peg.1924

23. isopentadecanoyl-cardiolipin synthase
   2 Phosphatidylglycerol (13-methyltetradecanoyl, iso-C15) <=> cardiolipin (13-methyl-tetradecanoyl, iso-C15) + Glycerol  (cytosol)
   Genes: g.1519.peg.1924

24. isohexadecanoyl-cardiolipin synthase
   2 Phosphatidylglycerol (14-methylpentadecanoyl, iso-C16) <=> cardiolipin (14-methyl-pentadecanoyl, iso-C16) + Glycerol  (cytosol)
   Genes: g.1519.peg.1924

25. isoheptadecanoyl-cardiolipin synthase
   2 Phosphatidylglycerol (15-methyl-hexadecanoyl, iso-C17) <=> cardiolipin (15-methyl-hexadecanoyl, iso-C17) + Glycerol  (cytosol)
   Genes: g.1519.peg.1924

26. Glycerol dehydrogenase, EC 1.1.1.6
   Glycerol + NAD+ => glycerone + H+ + NADH  (cytosol)
   Genes: ((g.1519.peg.979 or g.1519.peg.3684)) or ((g.1519.peg.3684 or g.1519.peg.979))

27. dihydroxyacetone kinase, EC 2.7.1.29
   ATP + glycerone => ADP + Dihydroxyacetone phosphate + H+  (cytosol)
   Genes: ((g.1519.peg.545)) or ((g.1519.peg.895))

28. Glycerol-3-Phosphate Dehydrogenase (NAD), EC 1.1.1.8, 1.1.1.94
   Glycerol 3-phosphate + NAD+ <=> Dihydroxyacetone phosphate + H+ + NADH  (cytosol)
   Genes: ((g.1519.peg.29)) or ((g.1519.peg.29))

29. glycerol-3-phosphate dehydrogenase (NADP), EC 1.1.1.94
   Glycerol 3-phosphate + NADP+ <=> Dihydroxyacetone phosphate + H+ + NADPH  (cytosol)
   Genes: ((g.1519.peg.29)) or ((g.1519.peg.29))

30. glycerol 3 phosphate dehydrogenase FAD
   FAD + Glycerol 3-phosphate <=> Dihydroxyacetone phosphate + FADH2  (cytosol)
   Genes: g.1519.peg.3770 or g.1519.peg.226 or g.1519.peg.3057

31. Glycerol Kinase, EC 2.7.1.30
   ATP + Glycerol => ADP + Glycerol 3-phosphate + H+  (cytosol)
   Genes: g.1519.peg.998

32. glycerol-3-phosphate acyltransferase (C12:0), EC 2.3.1.15
   Dodecanoyl-ACP (n-C12:0ACP) + Glycerol 3-phosphate => 1-acyl-sn-glycerol 3-phosphate(2-) + acyl carrier protein  (cytosol)
   Genes: (g.1519.peg.2416) and (g.1519.peg.1536)

33. 1-tetradecanoyl-sn-glycerol 3-phosphate O-acyltransferase (n-C12:0), EC 2.3.1.51
   1-acyl-sn-glycerol 3-phosphate(2-) + Dodecanoyl-ACP (n-C12:0ACP) => acyl carrier protein + 1,2-didodecanoyl-sn-glycerol 3-phosphate  (cytosol)
   Genes: g.1519.peg.3215 or g.1519.peg.3101

34. CDP-diacylglycerol synthetase (n-C12:0), EC 2.7.7.41
   CTP + H+ + 1,2-didodecanoyl-sn-glycerol 3-phosphate => CDP-1,2-didodecanoylglycerol + Diphosphate  (cytosol)
   Genes: g.1519.peg.2294

35. Phosphatidylglycerol synthase (n-C12:0), EC 2.7.8.5
   CDP-1,2-didodecanoylglycerol + Glycerol 3-phosphate => CMP + H+ + Phosphatidylglycerophosphate (didodecanoyl, n-C12:0)  (cytosol)
   Genes: g.1519.peg.2839

36. phosphatidylglycerol phosphate phosphatase (n-C14:0), EC 3.1.3.27
   H2O + Phosphatidylglycerophosphate (didodecanoyl, n-C12:0) => Phosphatidylglycerol (didodecanoyl, n-C12:0) + phosphate  (cytosol)
   Genes: g.1519.peg.2363

37. Phosphatidylserine syntase (n-C12:0), EC 2.7.8.8
   CDP-1,2-didodecanoylglycerol + L-serine => CMP + H+ + phosphatidylserine (didodecanoyl, n-C12:0)  (cytosol)
   Genes: g.1519.peg.3848

38. Phosphatidylserine decarboxylase (n-C12:0), EC 4.1.1.65
   H+ + phosphatidylserine (didodecanoyl, n-C12:0) => CO2 + phosphatidylethanolamine (didodecanoyl, n-C12:0)  (cytosol)
   Genes: g.1519.peg.3077

39. Lysophospholipase L1 (2-acylglycerophosphotidate, n-C12:0)
   1-acyl-sn-glycerol 3-phosphate(2-) + H2O => laurate + Glycerol 3-phosphate + H+  (cytosol)
   Genes: g.1519.peg.1677 or g.1519.peg.1572

40. glycerol-3-phosphate acyltransferase (C14:0), EC 2.3.1.15
   Glycerol 3-phosphate + Myristoyl-ACP (n-C14:0ACP) => 1-tetradecanoyl-sn-glycerol 3-phosphate + acyl carrier protein  (cytosol)
   Genes: (g.1519.peg.1536) and (g.1519.peg.2416)

41. 1-tetradecanoyl-sn-glycerol 3-phosphate O-acyltransferase (n-C14:0), EC 2.3.1.51
   1-tetradecanoyl-sn-glycerol 3-phosphate + Myristoyl-ACP (n-C14:0ACP) => acyl carrier protein + 1,2-ditetradecanoyl-sn-glycerol 3-phosphate  (cytosol)
   Genes: g.1519.peg.3215 or g.1519.peg.3101

42. Lysophospholipase L1 (2-acylglycerophosphotidate, n-C14:0)
   1-tetradecanoyl-sn-glycerol 3-phosphate + H2O => Glycerol 3-phosphate + H+ + tetradecanoate (n-C14:0)  (cytosol)
   Genes: g.1519.peg.1572 or g.1519.peg.1677

43. glycerol-3-phosphate acyltransferase (C14:1), EC 2.3.1.15
   Glycerol 3-phosphate + cis-tetradec-7-enoyl-[acyl-carrier protein] (n-C14:1) => 1-tetradec-7-enoyl-sn-glycerol 3-phosphate + acyl carrier protein  (cytosol)
   Genes: (g.1519.peg.2416) and (g.1519.peg.1536)

44. 1-tetradec-7-enoyl-sn-glycerol 3-phosphate O-acyltransferase (n-C14:1), EC 2.3.1.51
   1-tetradec-7-enoyl-sn-glycerol 3-phosphate + cis-tetradec-7-enoyl-[acyl-carrier protein] (n-C14:1) => acyl carrier protein + 1,2-ditetradec-7-enoyl-sn-glycerol 3-phosphate  (cytosol)
   Genes: g.1519.peg.3215 or g.1519.peg.3101

45. CDP-diacylglycerol synthetase (n-C14:1), EC 2.7.7.41
   CTP + H+ + 1,2-ditetradec-7-enoyl-sn-glycerol 3-phosphate => CDP-1,2-ditetradec-7-enoylglycerol + Diphosphate  (cytosol)
   Genes: g.1519.peg.2294

46. Phosphatidylglycerol synthase (n-C14:1)
   CDP-1,2-ditetradec-7-enoylglycerol + Glycerol 3-phosphate => CMP + H+ + Phosphatidylglycerophosphate (ditetradec-7-enoyl, n-C14:1)  (cytosol)
   Genes: g.1519.peg.2839

47. phosphatidylglycerol phosphate phosphatase (n-C14:1)
   H2O + Phosphatidylglycerophosphate (ditetradec-7-enoyl, n-C14:1) => Phosphatidylglycerol (ditetradec-7-enoyl, n-C14:1) + phosphate  (cytosol)
   Genes: g.1519.peg.2363

48. Phosphatidylserine syntase (n-C14:1)
   CDP-1,2-ditetradec-7-enoylglycerol + L-serine => CMP + H+ + phosphatidylserine (ditetradec-7-enoyl, n-C14:1)  (cytosol)
   Genes: g.1519.peg.3848

49. Phosphatidylserine decarboxylase (n-C14:1)
   H+ + phosphatidylserine (ditetradec-7-enoyl, n-C14:1) => CO2 + phosphatidylethanolamine (ditetradec-7-enoyl, n-C14:1)  (cytosol)
   Genes: g.1519.peg.3077

50. Lysophospholipase L1 (2-acylglycerophosphotidate, n-C14:1)
   1-tetradec-7-enoyl-sn-glycerol 3-phosphate + H2O => Glycerol 3-phosphate + H+ + tetradecenoate (n-C14:1)  (cytosol)
   Genes: g.1519.peg.1677 or g.1519.peg.1572

51. glycerol-3-phosphate acyltransferase (C16:0), EC 2.3.1.15
   Glycerol 3-phosphate + Palmitoyl-ACP (n-C16:0ACP) => 1-hexadecanoyl-sn-glycerol 3-phosphate + acyl carrier protein  (cytosol)
   Genes: (g.1519.peg.2416) and (g.1519.peg.1536)

52. palmitoyl-1-acylglycerol-3-phosphate O-acyltransferase
   1-hexadecanoyl-sn-glycerol 3-phosphate + Palmitoyl-CoA (n-C16:0CoA) => CoA + 1,2-dihexadecanoyl-sn-glycerol 3-phosphate  (cytosol)
   Genes: g.1519.peg.3101 or g.1519.peg.3215

53. CDP-diacylglycerol synthetase (n-C16:0), EC 2.7.7.41
   CTP + H+ + 1,2-dihexadecanoyl-sn-glycerol 3-phosphate => CDP-1,2-dihexadecanoylglycerol + Diphosphate  (cytosol)
   Genes: g.1519.peg.2294

54. Phosphatidylglycerol synthase (n-C16:0), EC 2.7.8.5
   CDP-1,2-dihexadecanoylglycerol + Glycerol 3-phosphate => CMP + H+ + Phosphatidylglycerophosphate (dihexadecanoyl, n-C16:0)  (cytosol)
   Genes: g.1519.peg.2839

55. phosphatidylglycerol phosphate phosphatase (n-C16:0), EC 3.1.3.27
   H2O + Phosphatidylglycerophosphate (dihexadecanoyl, n-C16:0) => Phosphatidylglycerol (dihexadecanoyl, n-C16:0) + phosphate  (cytosol)
   Genes: g.1519.peg.2363

56. Phosphatidylserine syntase (n-C16:0), EC 2.7.8.8
   CDP-1,2-dihexadecanoylglycerol + L-serine => CMP + H+ + phosphatidylserine (dihexadecanoyl, n-C16:0)  (cytosol)
   Genes: g.1519.peg.3848

57. Phosphatidylserine decarboxylase (n-C16:0), EC 4.1.1.65
   H+ + phosphatidylserine (dihexadecanoyl, n-C16:0) => CO2 + phosphatidylethanolamine (dihexadecanoyl, n-C16:0)  (cytosol)
   Genes: g.1519.peg.3077

58. 1-hexadecanoyl-sn-glycerol 3-phosphate O-acyltransferase (n-C16:0), EC 2.3.1.51
   1-hexadecanoyl-sn-glycerol 3-phosphate + Palmitoyl-ACP (n-C16:0ACP) => acyl carrier protein + 1,2-dihexadecanoyl-sn-glycerol 3-phosphate  (cytosol)
   Genes: g.1519.peg.3101 or g.1519.peg.3215

59. Lysophospholipase L1 (2-acylglycerophosphotidate, n-C16:0)
   1-hexadecanoyl-sn-glycerol 3-phosphate + H2O => Glycerol 3-phosphate + H+ + Hexadecanoate (n-C16:0)  (cytosol)
   Genes: g.1519.peg.1572 or g.1519.peg.1677

60. glycerol-3-phosphate acyltransferase (C16:1), EC 2.3.1.15
   Glycerol 3-phosphate + cis-hexadec-9-enoyl-[acyl-carrier protein] (n-C16:1) => 1-hexadec-9-enoyl-sn-glycerol 3-phosphate + acyl carrier protein  (cytosol)
   Genes: (g.1519.peg.2416) and (g.1519.peg.1536)

61. 1-hexadec-7-enoyl-sn-glycerol 3-phosphate O-acyltransferase (n-C16:1), EC 2.3.1.51
   1-hexadec-9-enoyl-sn-glycerol 3-phosphate + cis-hexadec-9-enoyl-[acyl-carrier protein] (n-C16:1) => acyl carrier protein + 1,2-dihexadec-9-enoyl-sn-glycerol 3-phosphate  (cytosol)
   Genes: g.1519.peg.3101 or g.1519.peg.3215

62. CDP-diacylglycerol synthetase (n-C16:1), EC 2.7.7.41
   CTP + H+ + 1,2-dihexadec-9-enoyl-sn-glycerol 3-phosphate => CDP-1,2-dihexadec-9-enoylglycerol + Diphosphate  (cytosol)
   Genes: g.1519.peg.2294

63. Phosphatidylglycerol synthase (n-C16:1), EC 2.7.8.5
   CDP-1,2-dihexadec-9-enoylglycerol + Glycerol 3-phosphate => CMP + H+ + Phosphatidylglycerophosphate (dihexadec-9-enoyl, n-C16:1)  (cytosol)
   Genes: g.1519.peg.2839

64. phosphatidylglycerol phosphate phosphatase (n-C16:1), EC 3.1.3.27
   H2O + Phosphatidylglycerophosphate (dihexadec-9-enoyl, n-C16:1) => Phosphatidylglycerol (dihexadec-9-enoyl, n-C16:1) + phosphate  (cytosol)
   Genes: g.1519.peg.2363

65. Phosphatidylserine syntase (n-C16:1), EC 2.7.8.8
   CDP-1,2-dihexadec-9-enoylglycerol + L-serine => CMP + H+ + phosphatidylserine (dihexadec-9-enoyl, n-C16:1)  (cytosol)
   Genes: g.1519.peg.3848

66. Phosphatidylserine decarboxylase (n-C16:1), EC 4.1.1.65
   H+ + phosphatidylserine (dihexadec-9-enoyl, n-C16:1) => CO2 + phosphatidylethanolamine (dihexadec-9enoyl, n-C16:1)  (cytosol)
   Genes: g.1519.peg.3077

67. Lysophospholipase L1 (2-acylglycerophosphotidate, n-C16:1)
   1-hexadec-9-enoyl-sn-glycerol 3-phosphate + H2O => Glycerol 3-phosphate + H+ + Hexadecenoate (n-C16:1)  (cytosol)
   Genes: g.1519.peg.1677 or g.1519.peg.1572

68. glycerol-3-phosphate acyltransferase (C18:0), EC 2.3.1.15
   Glycerol 3-phosphate + Octadecanoyl-ACP (n-C18:0ACP) => 1-octadecanoyl-sn-glycerol 3-phosphate + acyl carrier protein  (cytosol)
   Genes: (g.1519.peg.1536) and (g.1519.peg.2416)

69. stearoyl-1-acylglycerol-3-phosphate O-acyltransferase
   1-octadecanoyl-sn-glycerol 3-phosphate + Stearoyl-CoA (n-C18:0CoA) => CoA + 1,2-dioctadecanoyl-sn-glycerol 3-phosphate  (cytosol)
   Genes: g.1519.peg.3101 or g.1519.peg.3215

70. CDP-diacylglycerol synthetase (n-C18:0), EC 2.7.7.41
   CTP + H+ + 1,2-dioctadecanoyl-sn-glycerol 3-phosphate => CDP-1,2-dioctadecanoylglycerol + Diphosphate  (cytosol)
   Genes: g.1519.peg.2294

71. Phosphatidylglycerol synthase (n-C18:0), EC 2.7.8.5
   CDP-1,2-dioctadecanoylglycerol + Glycerol 3-phosphate => CMP + H+ + Phosphatidylglycerophosphate (dioctadecanoyl, n-C18:0)  (cytosol)
   Genes: g.1519.peg.2839

72. phosphatidylglycerol phosphate phosphatase (n-C18:0), EC 3.1.3.27
   H2O + Phosphatidylglycerophosphate (dioctadecanoyl, n-C18:0) => Phosphatidylglycerol (dioctadecanoyl, n-C18:0) + phosphate  (cytosol)
   Genes: g.1519.peg.2363

73. Phosphatidylserine syntase (n-C18:0), EC 2.7.8.8
   CDP-1,2-dioctadecanoylglycerol + L-serine => CMP + H+ + phosphatidylserine (dioctadecanoyl, n-C18:0)  (cytosol)
   Genes: g.1519.peg.3848

74. Phosphatidylserine decarboxylase (n-C18:0), EC 4.1.1.65
   H+ + phosphatidylserine (dioctadecanoyl, n-C18:0) => CO2 + phosphatidylethanolamine (dioctadecanoyl, n-C18:0)  (cytosol)
   Genes: g.1519.peg.3077

75. Phosphatidate phosphatase (n-C18:0)
   H2O + 1,2-dioctadecanoyl-sn-glycerol 3-phosphate => 1,2-Diacyl-sn-glycerol (dioctadecanoyl, n-C18:0) + phosphate  (cytosol)

76. diacylglycerol kinase (n-C18:0)
   1,2-Diacyl-sn-glycerol (dioctadecanoyl, n-C18:0) + ATP => ADP + H+ + 1,2-dioctadecanoyl-sn-glycerol 3-phosphate  (cytosol)
   Genes: g.1519.peg.3840

77. 1-octadecanoyl-sn-glycerol 3-phosphate O-acyltransferase (n-C18:0), EC 2.3.1.51
   1-octadecanoyl-sn-glycerol 3-phosphate + Octadecanoyl-ACP (n-C18:0ACP) => acyl carrier protein + 1,2-dioctadecanoyl-sn-glycerol 3-phosphate  (cytosol)
   Genes: g.1519.peg.3215 or g.1519.peg.3101

78. Lysophospholipase L1 (2-acylglycerophosphotidate, n-C18:0)
   1-octadecanoyl-sn-glycerol 3-phosphate + H2O => Glycerol 3-phosphate + H+ + octadecanoate (n-C18:0)  (cytosol)
   Genes: g.1519.peg.1677 or g.1519.peg.1572

79. glycerol-3-phosphate acyltransferase (C18:1), EC 2.3.1.15
   Glycerol 3-phosphate + cis-octadec-11-enoyl-[acyl-carrier protein] (n-C18:1) => 1-octadec-11-enoyl-sn-glycerol 3-phosphate + acyl carrier protein  (cytosol)
   Genes: (g.1519.peg.2416) and (g.1519.peg.1536)

80. 1-octadec-7-enoyl-sn-glycerol 3-phosphate O-acyltransferase (n-C18:1), EC 2.3.1.51
   1-octadec-11-enoyl-sn-glycerol 3-phosphate + cis-octadec-11-enoyl-[acyl-carrier protein] (n-C18:1) => acyl carrier protein + 1,2-dioctadec-11-enoyl-sn-glycerol 3-phosphate  (cytosol)
   Genes: g.1519.peg.3101 or g.1519.peg.3215

81. CDP-diacylglycerol synthetase (n-C18:1), EC 2.7.7.41
   CTP + H+ + 1,2-dioctadec-11-enoyl-sn-glycerol 3-phosphate => CDP-1,2-dioctadec-11-enoylglycerol + Diphosphate  (cytosol)
   Genes: g.1519.peg.2294

82. Phosphatidylglycerol synthase (n-C18:1), EC 2.7.8.5
   CDP-1,2-dioctadec-11-enoylglycerol + Glycerol 3-phosphate => CMP + H+ + Phosphatidylglycerophosphate (dioctadec-11-enoyl, n-C18:1)  (cytosol)
   Genes: g.1519.peg.2839

83. phosphatidylglycerol phosphate phosphatase (n-C18:1), EC 3.1.3.27
   H2O + Phosphatidylglycerophosphate (dioctadec-11-enoyl, n-C18:1) => Phosphatidylglycerol (dioctadec-11-enoyl, n-C18:1) + phosphate  (cytosol)
   Genes: g.1519.peg.2363

84. Phosphatidylserine syntase (n-C18:1), EC 2.7.8.8
   CDP-1,2-dioctadec-11-enoylglycerol + L-serine => CMP + H+ + phosphatidylserine (dioctadec-11-enoyl, n-C18:1)  (cytosol)
   Genes: g.1519.peg.3848

85. Phosphatidylserine decarboxylase (n-C18:1), EC 4.1.1.65
   H+ + phosphatidylserine (dioctadec-11-enoyl, n-C18:1) => CO2 + phosphatidylethanolamine (dioctadec-11-enoyl, n-C18:1)  (cytosol)
   Genes: g.1519.peg.3077

86. Lysophospholipase L1 (2-acylglycerophosphotidate, n-C18:1)
   1-octadec-11-enoyl-sn-glycerol 3-phosphate + H2O => Glycerol 3-phosphate + H+ + octadecenoate (n-C18:1)  (cytosol)
   Genes: g.1519.peg.1572 or g.1519.peg.1677

87. anteisopentadecanoyl-glycerol-3-phosphate O-acyltransferase
   fa4coa,Anteiso-C15:0 CoA Anteisopentadecanoyl-CoA + Glycerol 3-phosphate + H+ => 1-anteisopentadecanoyl-sn-glycerol 3-phosphate (12-methyl-tetradecanoyl, anteiso-C15) + CoA  (cytosol)
   Genes: (g.1519.peg.1536) and (g.1519.peg.2416)

88. anteisopentadecanoyl-1-acylglycerol-3-phosphate O-acyltransferase
   1-anteisopentadecanoyl-sn-glycerol 3-phosphate (12-methyl-tetradecanoyl, anteiso-C15) + fa4coa,Anteiso-C15:0 CoA Anteisopentadecanoyl-CoA => CoA + H+ + 1,2-dianteisopentadecanoyl-sn-glycerol 3-phosphate (12-methyl-tetradecanoyl, anteiso-C15)  (cytosol)
   Genes: g.1519.peg.3101 or g.1519.peg.3215

89. anteisopentadecanoyl-phosphatidate cytidylyltransferase
   CTP + H+ + 1,2-dianteisopentadecanoyl-sn-glycerol 3-phosphate (12-methyl-tetradecanoyl, anteiso-C15) => CDP-1,2-dianteisopentadecanoylglycerol (12-methyl-tetradecanoyl, anteiso-C15) + Diphosphate  (cytosol)
   Genes: g.1519.peg.2294

90. anteisopentadecanoyl-CDPdiacylglycerolsn-glycerol-3-phosphate 3-phosphatidyltransferase
   CDP-1,2-dianteisopentadecanoylglycerol (12-methyl-tetradecanoyl, anteiso-C15) + Glycerol 3-phosphate => CMP + H+ + Phosphatidylglycerophosphate (12-methyl-tetradecanoyl, anteiso-C15)  (cytosol)
   Genes: g.1519.peg.2839

91. anteisopentadecanoyl-Phosphatidylglycerophosphate phosphohydrolase
   H2O + Phosphatidylglycerophosphate (12-methyl-tetradecanoyl, anteiso-C15) => Phosphatidylglycerol (12-methyl-tetradecanoyl, anteiso-C15) + phosphate  (cytosol)
   Genes: g.1519.peg.2363

92. anteisopentadecanoyl-CDPdiacylglycerol-serine O-phosphatidyltransferase
   CDP-1,2-dianteisopentadecanoylglycerol (12-methyl-tetradecanoyl, anteiso-C15) + L-serine => CMP + H+ + Phosphatidylserine (12-methyl-tetradecanoyl, anteiso-C15)  (cytosol)
   Genes: g.1519.peg.3848

93. anteisopentadecanoyl-phosphatidylserine decarboxylase
   H+ + Phosphatidylserine (12-methyl-tetradecanoyl, anteiso-C15) => CO2 + Phosphatidylethanolamine (12-methyl-tetradecanoyl, anteiso-C15)  (cytosol)
   Genes: g.1519.peg.3077

94. anteisoheptadecanoyl-glycerol-3-phosphate O-acyltransferase
   fa12coa,Anteiso-C17:0 CoA Anteisoheptadecanoyl-CoA + Glycerol 3-phosphate => 1-anteisoheptadecanoyl-sn-glycerol 3-phosphate (14-methyl-hexadecanoyl, anteiso-C17) + CoA  (cytosol)
   Genes: (g.1519.peg.2416) and (g.1519.peg.1536)

95. anteisoheptadecanoyl-1-acylglycerol-3-phosphate O-acyltransferase
   1-anteisoheptadecanoyl-sn-glycerol 3-phosphate (14-methyl-hexadecanoyl, anteiso-C17) + fa12coa,Anteiso-C17:0 CoA Anteisoheptadecanoyl-CoA => CoA + 1,2-dianteisoheptadecanoyl-sn-glycerol 3-phosphate (14-methyl-hexadecanoyl, anteiso-C17)  (cytosol)
   Genes: g.1519.peg.3101 or g.1519.peg.3215

96. anteisoheptadecanoyl-phosphatidate cytidylyltransferase
   CTP + H+ + 1,2-dianteisoheptadecanoyl-sn-glycerol 3-phosphate (14-methyl-hexadecanoyl, anteiso-C17) => CDP-1,2-dianteisoheptadecanoylglycerol (14-methyl-hexadecanoyl, anteiso-C17) + Diphosphate  (cytosol)
   Genes: g.1519.peg.2294

97. anteisoheptadecanoyl-CDPdiacylglycerolsn-glycerol-3-phosphate 3-phosphatidyltransferase
   CDP-1,2-dianteisoheptadecanoylglycerol (14-methyl-hexadecanoyl, anteiso-C17) + Glycerol 3-phosphate => CMP + H+ + Phosphatidylglycerophosphate (14-methyl-hexadecanoyl, anteiso-C17)  (cytosol)
   Genes: g.1519.peg.2839

98. anteisoheptadecanoyl-Phosphatidylglycerophosphate phosphohydrolase
   H2O + Phosphatidylglycerophosphate (14-methyl-hexadecanoyl, anteiso-C17) => Phosphatidylglycerol (14-methyl-hexadecanoyl, anteiso-C17) + phosphate  (cytosol)
   Genes: g.1519.peg.2363